Pathway: Metabolic pathways - Mycobacterium tuberculosis Beijing/NITR203 (part 3 of 8)
KEGG pathway mtj01100
Organism: Mycobacterium tuberculosis Beijing/NITR203 (Prokaryotes > Bacteria > Actinomycetota > Mycobacterium)
Projected from a reference pathway through KEGG orthologs, so not all of it need apply to this organism.

Mycolic acid biosynthesis, meromycolic acid + alpha-carboxyacyl-CoA + trehalose => TMM => TDM/mAGP/GMM (module M00887, complete in this genome)
(7) From the product of step 4: Trehalose monomycolate + D-Glucose <=> Glucose monomycolate. Trehalose monomycolate + D-Glucose <=> alpha,alpha-Trehalose + Glucose monomycolate (R13280, EC 2.3.1.-). Catalysed by diacylglycerol O-acyltransferase / trehalose O-mycolyltransferase / mycolyltransferase Ag85: J112_00710, J112_10050, J112_20450.

Ornithine biosynthesis, glutamate => ornithine (module M00028, complete in this genome)
(1) L-Glutamate <=> N-Acetyl-L-glutamate. Acetyl-CoA + L-Glutamate <=> CoA + N-Acetyl-L-glutamate (R00259, EC 2.3.1.1). Catalysed by amino-acid N-acetyltransferase: J112_14720; glutamate N-acetyltransferase / amino-acid N-acetyltransferase: argJ (J112_08845); N-acetylglutamate synthase: J112_02280.
(2) N-Acetyl-L-glutamate <=> N-Acetyl-L-glutamate 5-phosphate. ATP + N-Acetyl-L-glutamate <=> ADP + N-Acetyl-L-glutamate 5-phosphate (R02649, EC 2.7.2.8). Catalysed by acetylglutamate kinase: J112_08850.
(3) N-Acetyl-L-glutamate 5-phosphate <=> N-Acetyl-L-glutamate 5-semialdehyde. N-Acetyl-L-glutamate 5-semialdehyde + Orthophosphate + NADP+ <=> N-Acetyl-L-glutamate 5-phosphate + NADPH + H+ (R03443, EC 1.2.1.38). Catalysed by N-acetyl-gamma-glutamyl-phosphate reductase: argC (J112_08840).
(4) N-Acetyl-L-glutamate 5-semialdehyde <=> N-Acetylornithine. N-Acetylornithine + 2-Oxoglutarate <=> N-Acetyl-L-glutamate 5-semialdehyde + L-Glutamate (R02283, EC 2.6.1.11). Catalysed by acetylornithine/N-succinyldiaminopimelate aminotransferase: argD.
(5) N-Acetylornithine <=> L-Ornithine. N-Acetylornithine + L-Glutamate <=> L-Ornithine + N-Acetyl-L-glutamate (R02282, EC 2.3.1.35). Catalysed by glutamate N-acetyltransferase / amino-acid N-acetyltransferase: argJ.

Guanine ribonucleotide biosynthesis, IMP => GDP,GTP (module M00050, complete in this genome)
(1) IMP <=> Xanthosine 5'-phosphate. IMP + NAD+ + H2O <=> Xanthosine 5'-phosphate + NADH + H+ (R01130, EC 1.1.1.205). Catalysed by IMP dehydrogenase: J112_18345.
(2) Xanthosine 5'-phosphate <=> GMP. ATP + Xanthosine 5'-phosphate + Ammonia <=> AMP + Diphosphate + GMP (R01230, EC 6.3.5.2). Catalysed by GMP synthase (glutamine-hydrolysing): guaA (J112_18275). Alternatively: ATP + Xanthosine 5'-phosphate + L-Glutamine + H2O <=> AMP + Diphosphate + GMP + L-Glutamate (R01231, EC 6.3.5.2). Catalysed by GMP synthase (glutamine-hydrolysing): guaA.
(3) GMP <=> GDP. ATP + GMP <=> ADP + GDP (R00332, EC 2.7.4.8). Catalysed by guanylate kinase: gmk (J112_07485).
(4) GDP <=> GTP. ATP + GDP <=> ADP + GTP (R00330, EC 2.7.4.6). Catalysed by nucleoside-diphosphate kinase: ndk.

Pyrimidine ribonucleotide biosynthesis, UMP => UDP/UTP,CDP/CTP (module M00052, complete in this genome)
(1) UMP <=> UDP. ATP + UMP <=> ADP + UDP (R00158, EC 2.7.4.22). Catalysed by uridylate kinase: pyrH (J112_15440).
(2) UDP <=> UTP. ATP + UDP <=> ADP + UTP (R00156, EC 2.7.4.6). Catalysed by nucleoside-diphosphate kinase: ndk.
(3) UTP <=> CTP. ATP + UTP + Ammonia <=> ADP + Orthophosphate + CTP (R00571, EC 6.3.4.2). Catalysed by CTP synthase: pyrG (J112_09065). Alternatively: ATP + UTP + L-Glutamine + H2O <=> ADP + Orthophosphate + CTP + L-Glutamate (R00573, EC 6.3.4.2). Catalysed by CTP synthase: pyrG.
(4) CTP <=> CDP. ATP + CDP <=> ADP + CTP (R00570, EC 2.7.4.6). Catalysed by nucleoside-diphosphate kinase: ndk.

NAD biosynthesis, aspartate => quinolinate => NAD (module M00115, complete in this genome)
(1) L-Aspartate <=> Iminoaspartate. L-Aspartate + Oxygen <=> Iminoaspartate + Hydrogen peroxide (R00481, EC 1.4.3.16). Catalysed by L-aspartate oxidase: J112_08545.
(2) Iminoaspartate <=> Quinolinate. Quinolinate + 2 H2O + Orthophosphate <=> Iminoaspartate + Glycerone phosphate (R04292, EC 2.5.1.72). Catalysed by quinolinate synthase: J112_08540.
(3) Quinolinate <=> Nicotinate D-ribonucleotide. Nicotinate D-ribonucleotide + Diphosphate + CO2 <=> Quinolinate + 5-Phospho-alpha-D-ribose 1-diphosphate (R03348, EC 2.4.2.19). Catalysed by nicotinate-nucleotide pyrophosphorylase (carboxylating): J112_08550.
(4) Nicotinate D-ribonucleotide <=> Deamino-NAD+. ATP + Nicotinate D-ribonucleotide <=> Diphosphate + Deamino-NAD+ (R03005, EC 2.7.7.1, 2.7.7.18). Catalysed by nicotinate-nucleotide adenylyltransferase: nadD (J112_12990); HTH-type transcriptional regulator, transcriptional repressor of NAD biosynthesis genes: J112_01160.
(5) Deamino-NAD+ <=> NAD+. ATP + Deamino-NAD+ + L-Glutamine + H2O <=> AMP + Diphosphate + NAD+ + L-Glutamate (R00257, EC 6.3.5.1). Catalysed by NAD+ synthase (glutamine-hydrolysing): nadE (J112_13100).

Pantothenate biosynthesis, valine/L-aspartate => pantothenate (module M00119, complete in this genome)
(1) L-Valine <=> 3-Methyl-2-oxobutanoic acid. Reaction R01214 (J112_11850), as in step 5 of module M00019.
(2) 3-Methyl-2-oxobutanoic acid <=> 2-Dehydropantoate. 5,10-Methylenetetrahydrofolate + 3-Methyl-2-oxobutanoic acid + H2O <=> Tetrahydrofolate + 2-Dehydropantoate (R01226, EC 2.1.2.11). Catalysed by 3-methyl-2-oxobutanoate hydroxymethyltransferase: panB (J112_11935).
(3) 2-Dehydropantoate <=> (R)-Pantoate. (R)-Pantoate + NADP+ <=> 2-Dehydropantoate + NADPH + H+ (R02472, EC 1.1.1.169). Catalysed by 2-dehydropantoate 2-reductase: J112_13805.
(4) New starting compound: L-Aspartate <=> beta-Alanine. L-Aspartate <=> beta-Alanine + CO2 (R00489, EC 4.1.1.11, 4.1.1.15). Catalysed by aspartate 1-decarboxylase: J112_19380; glutamate decarboxylase: J112_18480.
(5) (R)-Pantoate + beta-Alanine <=> Pantothenate. ATP + (R)-Pantoate + beta-Alanine <=> AMP + Diphosphate + Pantothenate (R02473, EC 6.3.2.1). Catalysed by pantoate--beta-alanine ligase: panC (J112_19385).

Coenzyme A biosynthesis, pantothenate => CoA (module M00120, complete in this genome)
(1) Pantothenate <=> D-4'-Phosphopantothenate. ATP + Pantothenate <=> ADP + D-4'-Phosphopantothenate (R03018, EC 2.7.1.33). Catalysed by type I pantothenate kinase: J112_05900; type III pantothenate kinase: J112_19375.
(2) D-4'-Phosphopantothenate <=> (R)-4'-Phosphopantothenoyl-L-cysteine. CTP + D-4'-Phosphopantothenate + L-Cysteine <=> CMP + Diphosphate + (R)-4'-Phosphopantothenoyl-L-cysteine (R04231, EC 6.3.2.5). Catalysed by phosphopantothenoylcysteine decarboxylase / phosphopantothenate---cysteine ligase: J112_07495.
(3) (R)-4'-Phosphopantothenoyl-L-cysteine <=> Pantetheine 4'-phosphate. (R)-4'-Phosphopantothenoyl-L-cysteine <=> Pantetheine 4'-phosphate + CO2 (R03269, EC 4.1.1.36). Catalysed by phosphopantothenoylcysteine decarboxylase / phosphopantothenate---cysteine ligase: J112_07495.
(4) Pantetheine 4'-phosphate <=> Dephospho-CoA. ATP + Pantetheine 4'-phosphate <=> Diphosphate + Dephospho-CoA (R03035, EC 2.7.7.3). Catalysed by pantetheine-phosphate adenylyltransferase: coaD (J112_15875).
(5) Dephospho-CoA <=> CoA. ATP + Dephospho-CoA <=> ADP + CoA (R00130, EC 2.7.1.24). Catalysed by dephospho-CoA kinase: coaE (J112_08725).

Biotin biosynthesis, pimeloyl-ACP/CoA => biotin (module M00123, complete in this genome)
(1) Pimeloyl-[acyl-carrier protein] <=> 8-Amino-7-oxononanoate. Pimeloyl-[acyl-carrier protein] + L-Alanine <=> 8-Amino-7-oxononanoate + Acyl-carrier protein + CO2 (R10124, EC 2.3.1.47). Catalysed by 8-amino-7-oxononanoate synthase: J112_00175, J112_08425.
(2) New starting compound: Pimeloyl-CoA <=> 8-Amino-7-oxononanoate. Pimeloyl-CoA + L-Alanine <=> 8-Amino-7-oxononanoate + CoA + CO2 (R03210, EC 2.3.1.47). Catalysed by 8-amino-7-oxononanoate synthase: J112_00175, J112_08425.
(3) 8-Amino-7-oxononanoate <=> 7,8-Diaminononanoate. S-Adenosyl-L-methionine + 8-Amino-7-oxononanoate <=> S-Adenosyl-4-methylthio-2-oxobutanoate + 7,8-Diaminononanoate (R03231, EC 2.6.1.62). Catalysed by adenosylmethionine---8-amino-7-oxononanoate aminotransferase: J112_08420.
(4) 7,8-Diaminononanoate <=> Dethiobiotin. ATP + 7,8-Diaminononanoate + CO2 <=> ADP + Orthophosphate + Dethiobiotin (R03182, EC 6.3.3.3). Catalysed by dethiobiotin synthetase: bioD (J112_08430).
(5) Dethiobiotin <=> Biotin. Dethiobiotin + Sulfur donor + 2 S-Adenosyl-L-methionine + 2 e- + 2 H+ <=> Biotin + 2 L-Methionine + 2 5'-Deoxyadenosine (R01078, EC 2.8.1.6). Catalysed by biotin synthase: J112_08515.

Ergothioneine biosynthesis, bacteria, histidine => ergothioneine (module M01062, complete in this genome)
(1) L-Glutamate + L-Cysteine <=> gamma-L-Glutamyl-L-cysteine. ATP + L-Glutamate + L-Cysteine <=> ADP + Orthophosphate + gamma-L-Glutamyl-L-cysteine (R00894, EC 6.3.2.2). Catalysed by glutamate---cysteine ligase: J112_19905; glutamate---cysteine ligase / carboxylate-amine ligase: J112_02305.
(2) New starting compound: L-Histidine <=> Hercynine. L-Histidine + 3 S-Adenosyl-L-methionine + H+ <=> Hercynine + 3 S-Adenosyl-L-homocysteine (R01169, EC 2.1.1.44). Catalysed by L-histidine Nalpha-methyltransferase: J112_19890.
(3) gamma-L-Glutamyl-L-cysteine + Hercynine <=> gamma-L-Glutamyl-S-(hercyn-2-yl)-L-cysteine S-oxide. Hercynine + gamma-L-Glutamyl-L-cysteine + Oxygen <=> gamma-L-Glutamyl-S-(hercyn-2-yl)-L-cysteine S-oxide + H2O (R11013, EC 1.14.99.50). Catalysed by gamma-glutamyl hercynylcysteine S-oxide synthase: J112_19900.
(4) gamma-L-Glutamyl-S-(hercyn-2-yl)-L-cysteine S-oxide <=> S-(Hercyn-2-yl)-L-cysteine S-oxide. gamma-L-Glutamyl-S-(hercyn-2-yl)-L-cysteine S-oxide + H2O <=> S-(Hercyn-2-yl)-L-cysteine S-oxide + L-Glutamate (R11021, EC 3.5.1.118). Catalysed by gamma-glutamyl hercynylcysteine S-oxide hydrolase: J112_19895.
(5) S-(Hercyn-2-yl)-L-cysteine S-oxide <=> Ergothioneine. S-(Hercyn-2-yl)-L-cysteine S-oxide + Reduced acceptor <=> Ergothioneine + Pyruvate + Ammonia + Acceptor (R11023, EC 4.4.1.36). Catalysed by hercynylcysteine S-oxide lyase: J112_19885.

GABA (gamma-Aminobutyrate) shunt (module M00027, complete in this genome)
(1) L-Glutamate <=> 4-Aminobutanoate. L-Glutamate <=> 4-Aminobutanoate + CO2 (R00261, EC 4.1.1.15). Catalysed by glutamate decarboxylase: J112_18480.
(2) 4-Aminobutanoate <=> Succinate semialdehyde. 4-Aminobutanoate + 2-Oxoglutarate <=> Succinate semialdehyde + L-Glutamate (R01648, EC 2.6.1.19). Catalysed by 4-aminobutyrate aminotransferase / (S)-3-amino-2-methylpropionate transaminase / 5-aminovalerate transaminase: J112_13885.
(3) Succinate semialdehyde <=> Succinate. Succinate semialdehyde + NAD+ + H2O <=> Succinate + NADH + H+ (R00713, EC 1.2.1.16). Catalysed by succinate-semialdehyde dehydrogenase / glutarate-semialdehyde dehydrogenase: gabD1 (J112_01270), gabD2 (J112_09235). Alternatively: Succinate semialdehyde + NADP+ + H2O <=> Succinate + NADPH + H+ (R00714, EC 1.2.1.16, 1.2.1.79). Catalysed by succinate-semialdehyde dehydrogenase / glutarate-semialdehyde dehydrogenase: gabD1, gabD2.

Adenine ribonucleotide biosynthesis, IMP => ADP,ATP (module M00049, complete in this genome)
(1) IMP <=> N6-(1,2-Dicarboxyethyl)-AMP. GTP + IMP + L-Aspartate <=> GDP + Orthophosphate + N6-(1,2-Dicarboxyethyl)-AMP (R01135, EC 6.3.4.4). Catalysed by adenylosuccinate synthase: J112_01920.
(2) N6-(1,2-Dicarboxyethyl)-AMP <=> AMP. N6-(1,2-Dicarboxyethyl)-AMP <=> Fumarate + AMP (R01083, EC 4.3.2.2). Catalysed by adenylosuccinate lyase: J112_04175.
(3) AMP <=> ADP. ATP + AMP <=> 2 ADP (R00127, EC 2.7.4.3). Catalysed by adenylate kinase: adk (J112_03915).
(4) ADP <=> ATP. ATP + NDP <=> ADP + Nucleoside triphosphate (R00331, EC 2.7.4.6). Catalysed by nucleoside-diphosphate kinase: ndk.

Assimilatory sulfate reduction, sulfate => H2S (module M00176, complete in this genome)
(1) Sulfate <=> Adenylyl sulfate. ATP + Sulfate <=> Diphosphate + Adenylyl sulfate (R00529, EC 2.7.7.4). Catalysed by bifunctional enzyme CysN/CysC: J112_06925; sulfate adenylyltransferase subunit 2: J112_06920.
(2) Adenylyl sulfate <=> 3'-Phosphoadenylyl sulfate. ATP + Adenylyl sulfate <=> ADP + 3'-Phosphoadenylyl sulfate (R00509, EC 2.7.1.25). Catalysed by bifunctional enzyme CysN/CysC: J112_06925.
(3) 3'-Phosphoadenylyl sulfate <=> Sulfite. Thioredoxin + 3'-Phosphoadenylyl sulfate <=> Thioredoxin disulfide + Sulfite + Adenosine 3',5'-bisphosphate (R02021, EC 1.8.4.8). Catalysed by phosphoadenosine phosphosulfate reductase: J112_12835.
(4) Sulfite <=> Hydrogen sulfide. Hydrogen sulfide + 6 Oxidized ferredoxin + 3 H2O <=> Sulfite + 6 Reduced ferredoxin + 6 H+ (R00859, EC 1.8.7.1). Catalysed by sulfite reductase (ferredoxin): J112_12830.

UDP-Glc biosynthesis, Glc => UDP-Glc (module M00549, complete in this genome)
(1) alpha-D-Glucose <=> alpha-D-Glucose 6-phosphate. Reaction R01786 (J112_03485), as in step 1 of module M00001. Alternatively: Reaction R02189 (J112_14480), as in step 1 of module M00001.
(2) alpha-D-Glucose 6-phosphate <=> D-Glucose 1-phosphate. D-Glucose 1-phosphate <=> alpha-D-Glucose 6-phosphate (R00959, EC 5.4.2.2). Catalysed by phosphoglucomutase: J112_16435.
(3) D-Glucose 1-phosphate <=> UDP-glucose. UTP + D-Glucose 1-phosphate <=> Diphosphate + UDP-glucose (R00289, EC 2.7.7.9). Catalysed by UTP--glucose-1-phosphate uridylyltransferase: J112_05360.

Glycine cleavage system (module M00621, complete in this genome)
(1) Glycine + Lipoylprotein <=> [Protein]-S8-aminomethyldihydrolipoyllysine + CO2 (R03425, EC 1.4.4.2). Catalysed by glycine cleavage system P protein (glycine dehydrogenase): J112_09775.
(2) [Protein]-S8-aminomethyldihydrolipoyllysine + Tetrahydrofolate <=> Dihydrolipoylprotein + 5,10-Methylenetetrahydrofolate + Ammonia (R04125, EC 2.1.2.10). Catalysed by glycine cleavage system T protein (aminomethyltransferase): gcvT (J112_11855).
(3) Dihydrolipoylprotein <=> Lipoylprotein. Dihydrolipoylprotein + NAD+ <=> Lipoylprotein + NADH + H+ (R03815, EC 1.8.1.4). Catalysed by dihydrolipoyl dehydrogenase: J112_02460.
(4) From the substrate of step 2: Glycine + Tetrahydrofolate <=> Ammonia + 5,10-Methylenetetrahydrofolate. Glycine + Tetrahydrofolate + NAD+ <=> 5,10-Methylenetetrahydrofolate + Ammonia + CO2 + NADH + H+ (R01221, EC 1.4.1.27). Catalysed by glycine cleavage system P protein (glycine dehydrogenase): J112_09775; dihydrolipoyl dehydrogenase: J112_02460; glycine cleavage system T protein (aminomethyltransferase): gcvT; glycine cleavage system H protein: J112_09750.

Leucine biosynthesis, 2-oxoisovalerate => 2-oxoisocaproate (module M00432, complete in this genome)
(1) 3-Methyl-2-oxobutanoic acid + Acetyl-CoA <=> alpha-Isopropylmalate. alpha-Isopropylmalate + CoA <=> Acetyl-CoA + 3-Methyl-2-oxobutanoic acid + H2O (R01213, EC 2.3.3.13). Catalysed by 2-isopropylmalate synthase: J112_19940.
(2) alpha-Isopropylmalate => (2R,3S)-3-Isopropylmalate. alpha-Isopropylmalate <=> 2-Isopropylmaleate + H2O (R03968, EC 4.2.1.33). Catalysed by 3-isopropylmalate/(R)-2-methylmalate dehydratase large subunit: J112_15995; 3-isopropylmalate/(R)-2-methylmalate dehydratase small subunit: leuD (J112_15990). Then: (2R,3S)-3-Isopropylmalate <=> 2-Isopropylmaleate + H2O (R04001, EC 4.2.1.33). Catalysed by 3-isopropylmalate/(R)-2-methylmalate dehydratase large subunit: J112_15995; 3-isopropylmalate/(R)-2-methylmalate dehydratase small subunit: leuD.
(3) (2R,3S)-3-Isopropylmalate <=> 4-Methyl-2-oxopentanoate. (2R,3S)-3-Isopropylmalate + NAD+ <=> (2S)-2-Isopropyl-3-oxosuccinate + NADH + H+ (R04426, EC 1.1.1.85). Catalysed by 3-isopropylmalate dehydrogenase: J112_16030. Then: 4-Methyl-2-oxopentanoate + CO2 <=> (2S)-2-Isopropyl-3-oxosuccinate (R01652). Non-enzymatic.

dTDP-L-Rha biosynthesis, Glc-1P => dTDP-L-Rha (module M00793, complete in this genome)
(1) D-Glucose 1-phosphate <=> dTDP-glucose. dTTP + D-Glucose 1-phosphate <=> Diphosphate + dTDP-glucose (R02328, EC 2.7.7.24). Catalysed by glucose-1-phosphate thymidylyltransferase: J112_01800.
(2) dTDP-glucose <=> dTDP-4-oxo-6-deoxy-D-glucose. dTDP-glucose <=> dTDP-4-oxo-6-deoxy-D-glucose + H2O (R06513, EC 4.2.1.46). Catalysed by dTDP-glucose 4,6-dehydratase: J112_18635, J112_20345.
(3) dTDP-4-oxo-6-deoxy-D-glucose <=> dTDP-4-dehydro-beta-L-rhamnose (R06514, EC 5.1.3.13). Catalysed by dTDP-4-dehydrorhamnose 3,5-epimerase: J112_18640.
(4) dTDP-4-dehydro-beta-L-rhamnose <=> dTDP-L-rhamnose. dTDP-L-rhamnose + NADP+ <=> dTDP-4-dehydro-beta-L-rhamnose + NADPH + H+ (R02777, EC 1.1.1.133). Catalysed by dTDP-4-dehydrorhamnose reductase: J112_17560.

Glycogen biosynthesis, glucose-1P => glycogen/starch (module M00854, complete in this genome)
(1) D-Glucose 1-phosphate <=> UDP-glucose. Reaction R00289 (J112_05360), as in step 3 of module M00549.
(2) UDP-glucose <=> Amylose. UDP-glucose + Amylose <=> UDP + Amylose (R00292, EC 2.4.1.11). Catalysed by glycogen synthase: J112_16240.
(3) From the substrate of step 1: D-Glucose 1-phosphate <=> ADP-glucose. ATP + D-Glucose 1-phosphate <=> Diphosphate + ADP-glucose (R00948, EC 2.7.7.27). Catalysed by glucose-1-phosphate adenylyltransferase: glgC (J112_06540).
(4) ADP-glucose <=> Amylose. Reaction R02421. No gene is listed for this step.
(5) Amylose <=> Starch (R02110, EC 2.4.1.18). Catalysed by 1,4-alpha-glucan branching enzyme: J112_07155; 1,4-alpha-glucan branching enzyme: J112_16235.

Lipoic acid biosynthesis, plants and bacteria, octanoyl-ACP => dihydrolipoyl-E2/H (module M00881, complete in this genome)
(1) Octanoyl-[acp] <=> [Lipoyl-carrier protein E2]-N6-octanoyl-L-lysine. Octanoyl-[acp] + Lipoyl-carrier protein E2 <=> [Lipoyl-carrier protein E2]-N6-octanoyl-L-lysine + Acyl-carrier protein (R12427, EC 2.3.1.181). Catalysed by lipoyl(octanoyl) transferase: J112_11885.
(2) [Lipoyl-carrier protein E2]-N6-octanoyl-L-lysine <=> Enzyme N6-(dihydrolipoyl)lysine. [Lipoyl-carrier protein E2]-N6-octanoyl-L-lysine + [Fe-S] cluster scaffold protein carrying a [4Fe-4S]2+ cluster + 2 S-Adenosyl-L-methionine + 2 Reduced [2Fe-2S] ferredoxin + 8 H+ <=> Enzyme N6-(dihydrolipoyl)lysine + [Fe-S] cluster scaffold protein + 2 Hydrogen sulfide + 4 Fe2+ + 2 L-Methionine + 2 5'-Deoxyadenosine + 2 Oxidized [2Fe-2S] ferredoxin (R12423, EC 2.8.1.8). Catalysed by lipoyl synthase: J112_11890.
(3) From the substrate of step 1: Octanoyl-[acp] <=> [Glycine cleavage system H]-N6-octanoyl-L-lysine. Octanoyl-[acp] + Glycine cleavage system H <=> [Glycine cleavage system H]-N6-octanoyl-L-lysine + Acyl-carrier protein (R12428, EC 2.3.1.181). Catalysed by lipoyl(octanoyl) transferase: J112_11885.
(4) [Glycine cleavage system H]-N6-octanoyl-L-lysine <=> Dihydrolipoylprotein. [Glycine cleavage system H]-N6-octanoyl-L-lysine + [Fe-S] cluster scaffold protein carrying a [4Fe-4S]2+ cluster + 2 S-Adenosyl-L-methionine + 2 Reduced [2Fe-2S] ferredoxin + 8 H+ <=> Dihydrolipoylprotein + [Fe-S] cluster scaffold protein + 2 Hydrogen sulfide + 4 Fe2+ + 2 L-Methionine + 2 5'-Deoxyadenosine + 2 Oxidized [2Fe-2S] ferredoxin (R12424, EC 2.8.1.8). Catalysed by lipoyl synthase: J112_11890.

Proline metabolism (module M00972, complete in this genome)
(1) L-Ornithine <=> L-Glutamate 5-semialdehyde. L-Ornithine + 2-Oxoglutarate <=> L-Glutamate 5-semialdehyde + L-Glutamate (R00667, EC 2.6.1.13). Catalysed by ornithine--oxo-acid transaminase: J112_12455.
(2) L-Glutamate 5-semialdehyde <=> (S)-1-Pyrroline-5-carboxylate. L-Glutamate 5-semialdehyde <=> (S)-1-Pyrroline-5-carboxylate + H2O (R03314). Non-enzymatic.
(3) (S)-1-Pyrroline-5-carboxylate <=> L-Proline. L-Proline + NAD+ <=> (S)-1-Pyrroline-5-carboxylate + NADH + H+ (R01248, EC 1.5.1.2). Catalysed by pyrroline-5-carboxylate reductase: J112_02670. Alternatively: L-Proline + NADP+ <=> (S)-1-Pyrroline-5-carboxylate + NADPH + H+ (R01251, EC 1.5.1.2). Catalysed by pyrroline-5-carboxylate reductase: J112_02670.
(4) L-Proline <=> (S)-1-Pyrroline-5-carboxylate. L-Proline + Quinone <=> (S)-1-Pyrroline-5-carboxylate + Hydroquinone (R01253, EC 1.5.5.2). Catalysed by proline dehydrogenase: J112_06415.

Serine biosynthesis, glycerate-3P => serine (module M00020, complete in this genome)
(1) 3-Phospho-D-glycerate <=> 3-Phosphonooxypyruvate. 3-Phospho-D-glycerate + NAD+ <=> 3-Phosphonooxypyruvate + NADH + H+ (R01513, EC 1.1.1.95). Catalysed by D-3-phosphoglycerate dehydrogenase / 2-oxoglutarate reductase: J112_03890, J112_16035.
(2) 3-Phosphonooxypyruvate <=> O-Phospho-L-serine. O-Phospho-L-serine + 2-Oxoglutarate <=> 3-Phosphonooxypyruvate + L-Glutamate (R04173, EC 2.6.1.52). Catalysed by phosphoserine aminotransferase: J112_04755.
(3) O-Phospho-L-serine <=> L-Serine. O-Phospho-L-serine + H2O <=> L-Serine + Orthophosphate (R00582, EC 3.1.3.3). Catalysed by phosphoserine phosphatase: J112_16295.

C10-C20 isoprenoid biosynthesis, bacteria (module M00364, complete in this genome)
(1) Dimethylallyl diphosphate + Isopentenyl diphosphate <=> Geranyl diphosphate. Dimethylallyl diphosphate + Isopentenyl diphosphate <=> Diphosphate + Geranyl diphosphate (R01658, EC 2.5.1.1). Catalysed by geranylgeranyl diphosphate synthase, type I: J112_11655, J112_18205, J112_18285.
(2) Geranyl diphosphate + Isopentenyl diphosphate <=> trans,trans-Farnesyl diphosphate. Geranyl diphosphate + Isopentenyl diphosphate <=> Diphosphate + trans,trans-Farnesyl diphosphate (R02003, EC 2.5.1.10). Catalysed by geranylgeranyl diphosphate synthase, type I: J112_11655, J112_18205, J112_18285.
(3) trans,trans-Farnesyl diphosphate + Isopentenyl diphosphate <=> Geranylgeranyl diphosphate. trans,trans-Farnesyl diphosphate + Isopentenyl diphosphate <=> Diphosphate + Geranylgeranyl diphosphate (R02061, EC 2.5.1.29). Catalysed by geranylgeranyl diphosphate synthase, type I: J112_11655, J112_18205, J112_18285.

Proline biosynthesis, glutamate => proline (module M00015, complete in this genome)
(1) L-Glutamate <=> L-Glutamyl 5-phosphate. ATP + L-Glutamate <=> ADP + L-Glutamyl 5-phosphate (R00239, EC 2.7.2.11). Catalysed by glutamate 5-kinase: J112_13105.
(2) L-Glutamyl 5-phosphate <=> L-Glutamate 5-semialdehyde. L-Glutamate 5-semialdehyde + Orthophosphate + NADP+ <=> L-Glutamyl 5-phosphate + NADPH + H+ (R03313, EC 1.2.1.41). Catalysed by glutamate-5-semialdehyde dehydrogenase: proA (J112_13025).
(3) L-Glutamate 5-semialdehyde <=> (S)-1-Pyrroline-5-carboxylate. L-Glutamate 5-semialdehyde <=> (S)-1-Pyrroline-5-carboxylate + H2O (R03314). Non-enzymatic.
(4) (S)-1-Pyrroline-5-carboxylate <=> L-Proline. Reaction R01251 (J112_02670), as in step 3 of module M00972.

Acylglycerol degradation (module M00098, complete in this genome)
(1) Triacylglycerol <=> 1,2-Diacyl-sn-glycerol. Triacylglycerol + H2O <=> 1,2-Diacyl-sn-glycerol + Fatty acid (R02250, EC 3.1.1.3). Catalysed by triacylglycerol lipase: J112_16600.
(2) 1,2-Diacyl-sn-glycerol <=> 1-Acylglycerol. 1,2-Diacyl-sn-glycerol + H2O <=> 1-Acylglycerol + Fatty acid (R02687, EC 3.1.1.3). Catalysed by triacylglycerol lipase: J112_16600.
(3) 1-Acylglycerol <=> Glycerol. 1-Acylglycerol + H2O <=> Glycerol + Fatty acid (R01351, EC 3.1.1.23). Catalysed by acylglycerol lipase: J112_01010.

Propanoyl-CoA metabolism, propanoyl-CoA => succinyl-CoA (module M00741, complete in this genome)
(1) Propanoyl-CoA <=> (S)-Methylmalonyl-CoA. ATP + Propanoyl-CoA + HCO3- <=> ADP + Orthophosphate + (S)-Methylmalonyl-CoA (R01859, EC 6.4.1.3). Catalysed by acetyl-CoA/propionyl-CoA/long-chain acyl-CoA carboxylase, biotin carboxylase, biotin carboxyl carrier protein: J112_17655; acetyl-CoA/propionyl-CoA carboxylase carboxyl transferase subunit: J112_12065; propionyl-CoA/long-chain acyl-CoA carboxylase carboxyl transferase subunit: J112_17630; acyl-CoA carboxylase epsilon subunit: J112_17635.
(2) (S)-Methylmalonyl-CoA <=> (R)-Methylmalonyl-CoA. (R)-Methylmalonyl-CoA <=> (S)-Methylmalonyl-CoA (R02765, EC 5.1.99.1). Catalysed by methylmalonyl-CoA/ethylmalonyl-CoA epimerase: J112_07125.
(3) (R)-Methylmalonyl-CoA <=> Succinyl-CoA (R00833, EC 5.4.99.2). Catalysed by methylmalonyl-CoA mutase: J112_08015, J112_08020.

Dissimilatory nitrate reduction, nitrate => ammonia (module M00530, complete in this genome)
(1) Nitrate <=> Nitrite. Nitrite + Acceptor + H2O <=> Nitrate + Reduced acceptor (R00798, EC 1.7.99.-). Catalysed by nitrate reductase / nitrite oxidoreductase, alpha subunit: narZ (J112_06280), J112_09265; nitrate reductase / nitrite oxidoreductase, beta subunit: narY (J112_06285); nitrate reductase gamma subunit: J112_06295. Alternatively: Nitrate + Hydroquinone <=> Nitrite + Quinone + H2O (R09497, EC 1.7.5.1). Catalysed by nitrate reductase / nitrite oxidoreductase, alpha subunit: narZ, J112_09265; nitrate reductase / nitrite oxidoreductase, beta subunit: narY; nitrate reductase gamma subunit: J112_06295.
(2) Nitrite <=> Ammonia. Ammonia + 3 NAD+ + 2 H2O <=> Nitrite + 3 NADH + 3 H+ (R00787, EC 1.7.1.15). Catalysed by nitrite reductase (NADH) large subunit: J112_01365; nitrite reductase (NADH) small subunit: J112_01370.

Pyruvate oxidation, pyruvate => acetyl-CoA (module M00307, complete in this genome)
(1) Pyruvate + Thiamin diphosphate => 2-(alpha-Hydroxyethyl)thiamine diphosphate. Pyruvate + Thiamin diphosphate <=> 2-(alpha-Hydroxyethyl)thiamine diphosphate + CO2 (R00014, EC 1.2.4.1, 2.2.1.6). Catalysed by pyruvate dehydrogenase E1 component: aceE (J112_12035); acetolactate synthase I/II/III large subunit: J112_16080, J112_18660; acetolactate synthase I/III small subunit: ilvH.
(2) 2-(alpha-Hydroxyethyl)thiamine diphosphate + Enzyme N6-(lipoyl)lysine <=> [Dihydrolipoyllysine-residue acetyltransferase] S-acetyldihydrolipoyllysine + Thiamin diphosphate (R03270, EC 1.2.4.1). Catalysed by pyruvate dehydrogenase E1 component: aceE.
(3) [Dihydrolipoyllysine-residue acetyltransferase] S-acetyldihydrolipoyllysine => Acetyl-CoA + Enzyme N6-(dihydrolipoyl)lysine. Acetyl-CoA + Enzyme N6-(dihydrolipoyl)lysine <=> CoA + [Dihydrolipoyllysine-residue acetyltransferase] S-acetyldihydrolipoyllysine (R02569, EC 2.3.1.12). Catalysed by pyruvate dehydrogenase E2 component (dihydrolipoyllysine-residue acetyltransferase): J112_11875.
  Alternative to steps 1-3: Pyruvate <=> Acetyl-CoA. Pyruvate + CoA + NAD+ <=> Acetyl-CoA + CO2 + NADH + H+ (R00209, EC 1.2.1.104). Catalysed by pyruvate dehydrogenase E1 component: aceE; dihydrolipoyl dehydrogenase: J112_02460; pyruvate dehydrogenase E2 component (dihydrolipoyllysine-residue acetyltransferase): J112_11875. Alternatively: 2 Reduced ferredoxin + Acetyl-CoA + CO2 + 2 H+ <=> 2 Oxidized ferredoxin + Pyruvate + CoA (R01196, EC 1.2.7.11). Catalysed by 2-oxoglutarate/2-oxoacid ferredoxin oxidoreductase subunit alpha: J112_13175; 2-oxoglutarate/2-oxoacid ferredoxin oxidoreductase subunit beta: J112_13170.
(4) Enzyme N6-(dihydrolipoyl)lysine <=> Enzyme N6-(lipoyl)lysine. Reaction R07618 (J112_02460), as in step 6 of module M00009.

Phosphatidylethanolamine (PE) biosynthesis, PA => PS => PE (module M00093, complete in this genome)
(1) Phosphatidate <=> CDP-diacylglycerol. CTP + Phosphatidate <=> Diphosphate + CDP-diacylglycerol (R01799, EC 2.7.7.41). Catalysed by phosphatidate cytidylyltransferase: J112_15430.
(2) CDP-diacylglycerol <=> Phosphatidylserine. CDP-diacylglycerol + L-Serine <=> CMP + Phosphatidylserine (R01800, EC 2.7.8.8). Catalysed by CDP-diacylglycerol---serine O-phosphatidyltransferase: J112_02325.
(3) Phosphatidylserine <=> Phosphatidylethanolamine. Phosphatidylserine <=> Phosphatidylethanolamine + CO2 (R02055, EC 4.1.1.65). Catalysed by phosphatidylserine decarboxylase: J112_02330.

GDP-Man biosynthesis, Fru-6P => GDP-Man (module M01000, complete in this genome)
(1) D-Fructose 6-phosphate <=> D-Mannose 6-phosphate. D-Mannose 6-phosphate <=> D-Fructose 6-phosphate (R00772, EC 5.3.1.8). Catalysed by mannose-6-phosphate isomerase: J112_17490.
(2) D-Mannose 6-phosphate <=> D-Mannose 1-phosphate (R01818, EC 5.4.2.8). Catalysed by phosphomannomutase: manB (J112_17500), J112_17770.
(3) D-Mannose 1-phosphate <=> GDP-mannose. GTP + D-Mannose 1-phosphate <=> Diphosphate + GDP-mannose (R00885, EC 2.7.7.13). Catalysed by mannose-1-phosphate guanylyltransferase: J112_17545.

GDP-D-Rha biosynthesis, GDP-Man => GDP-D-Rha (module M01018, complete in this genome)
(1) GDP-mannose <=> GDP-4-dehydro-6-deoxy-D-mannose. GDP-mannose <=> GDP-4-dehydro-6-deoxy-D-mannose + H2O (R00888, EC 4.2.1.47). Catalysed by GDPmannose 4,6-dehydratase: J112_08120.
(2) GDP-4-dehydro-6-deoxy-D-mannose <=> GDP-6-deoxy-D-mannose. GDP-6-deoxy-D-mannose + NAD+ <=> GDP-4-dehydro-6-deoxy-D-mannose + NADH + H+ (R03397, EC 1.1.1.281). Catalysed by GDP-4-dehydro-6-deoxy-D-mannose reductase: J112_00620. Alternatively: GDP-6-deoxy-D-mannose + NADP+ <=> GDP-4-dehydro-6-deoxy-D-mannose + NADPH + H+ (R03399, EC 1.1.1.281). Catalysed by GDP-4-dehydro-6-deoxy-D-mannose reductase: J112_00620.

Cysteine biosynthesis, serine => cysteine (module M00021, complete in this genome)
(1) L-Serine <=> O-Acetyl-L-serine. L-Serine + Acetyl-CoA <=> O-Acetyl-L-serine + CoA (R00586, EC 2.3.1.30). Catalysed by serine O-acetyltransferase: J112_12530.
(2) O-Acetyl-L-serine + Hydrogen sulfide <=> L-Cysteine. O-Acetyl-L-serine + Hydrogen sulfide <=> L-Cysteine + Acetate (R00897, EC 2.5.1.47). Catalysed by cysteine synthase: J112_12525, J112_19800.

UDP-Gal biosynthesis, Gal => UDP-Gal (module M00554, complete in this genome)
(1) alpha-D-Galactose <=> alpha-D-Galactose 1-phosphate. ATP + alpha-D-Galactose <=> ADP + alpha-D-Galactose 1-phosphate (R01092, EC 2.7.1.6). Catalysed by galactokinase: J112_03315.
(2) alpha-D-Galactose 1-phosphate <=> UDP-alpha-D-galactose. UDP-glucose + alpha-D-Galactose 1-phosphate <=> D-Glucose 1-phosphate + UDP-alpha-D-galactose (R00955, EC 2.7.7.12). Catalysed by UDPglucose--hexose-1-phosphate uridylyltransferase: J112_03305.

Phosphate acetyltransferase-acetate kinase pathway, acetyl-CoA => acetate (module M00579, complete in this genome)
(1) Acetyl-CoA <=> Acetyl phosphate. Acetyl-CoA + Orthophosphate <=> CoA + Acetyl phosphate (R00230, EC 2.3.1.8). Catalysed by phosphate acetyltransferase: J112_02175.
(2) Acetyl phosphate <=> Acetate. ATP + Acetate <=> ADP + Acetyl phosphate (R00315, EC 2.7.2.1). Catalysed by acetate kinase: J112_02180.

UDP-Galf biosynthesis, UDP-Glc => UDP-Galf (module M01004, complete in this genome)
(1) UDP-glucose <=> UDP-alpha-D-galactose (R00291, EC 5.1.3.2). Catalysed by UDP-glucose 4-epimerase: J112_02685, J112_18650, J112_19535.
(2) UDP-alpha-D-galactose <=> UDP-alpha-D-galactofuranose (R00505, EC 5.4.99.9). Catalysed by UDP-galactopyranose mutase: J112_20475.

Tetrahydrofolate biosynthesis, GTP => THF (module M00126, partly present)
(1) GTP <=> Formamidopyrimidine nucleoside triphosphate. GTP + H2O <=> Formamidopyrimidine nucleoside triphosphate (R00428, EC 3.5.4.16). Catalysed by GTP cyclohydrolase IA: folE (J112_19420).
(2) Formamidopyrimidine nucleoside triphosphate <=> 2,5-Diaminopyrimidine nucleoside triphosphate. Formamidopyrimidine nucleoside triphosphate + H2O <=> 2,5-Diaminopyrimidine nucleoside triphosphate + Formate (R05046, EC 3.5.4.16). Catalysed by GTP cyclohydrolase IA: folE.
(3) 2,5-Diaminopyrimidine nucleoside triphosphate <=> 2,5-Diamino-6-(5'-triphosphoryl-3',4'-trihydroxy-2'-oxopentyl)-amino-4-oxopyrimidine (R05048, EC 3.5.4.16). Catalysed by GTP cyclohydrolase IA: folE.
